One subsystem of EMBL GEMs Dysgonomonas mossii DSM 22836, a genome-scale metabolic model of Dysgonomonas mossii DSM 22836: 11 reactions and 11 genes.
The model file names no subsystems; reactions are grouped by the subsystem or pathway that their identifiers have in BiGG, VMH, KEGG or MetaCyc, so a group may be only a fragment of its pathway.

1. Aspartate kinase, EC 2.7.2.4
   L-Aspartate + ATP <-> 4-Phospho-L-aspartate + ADP  (cytosol)
   Genes: thrA or HMPREF9456_RS04900 or HMPREF9456_RS06945

2. Aspartate-semialdehyde dehydrogenase, EC 1.2.1.11
   L-Aspartate 4-semialdehyde + NADP+ + Phosphate <-> 4-Phospho-L-aspartate + H+ + NADPH  (cytosol)
   Genes: HMPREF9456_RS02885

3. L-allo-threonine dehydrogenase, EC 1.1.1.381
   L-Allo-threonine + NADP+ <-> L-2-Amino-3-oxobutanoate + H+ + NADPH  (cytosol)
   Genes: HMPREF9456_RS04975

4. Homoserine dehydrogenase (NADPH), EC 1.1.1.3
   L-Homoserine + NADP+ <-> L-Aspartate 4-semialdehyde + H+ + NADPH  (cytosol)
   Genes: thrA

5. Dihydrodipicolinate synthase
   L-Aspartate 4-semialdehyde + Pyruvate -> 2,3-Dihydrodipicolinate + H+ + 2 H2O  (cytosol)
   Genes: dapA

6. Succinyl-diaminopimelate desuccinylase, EC 3.5.1.18
   H2O + N-Succinyl-LL-2,6-diaminoheptanedioate -> LL-2,6-Diaminoheptanedioate + Succinate  (cytosol)
   Genes: HMPREF9456_RS11330

7. Diaminopimelate epimerase, EC 5.1.1.7
   LL-2,6-Diaminoheptanedioate <-> Meso-2,6-Diaminoheptanedioate  (cytosol)
   Genes: dapF

8. Diaminopimelate decarboxylase, EC 4.1.1.20
   Meso-2,6-Diaminoheptanedioate + H+ -> CO2 + L-Lysine  (cytosol)
   Genes: lysA

9. Succinyldiaminopimelate transaminase, EC 2.6.1.17
   2-Oxoglutarate + N-Succinyl-LL-2,6-diaminoheptanedioate <-> L-Glutamate + N-Succinyl-2-L-amino-6-oxoheptanedioate  (cytosol)
   Genes: HMPREF9456_RS05685

10. Tetrahydrodipicolinate succinylase, EC 2.3.1.117
   H2O + Succinyl-CoA + 2,3,4,5-Tetrahydrodipicolinate -> CoA + N-Succinyl-2-L-amino-6-oxoheptanedioate  (cytosol)

11. Threonine synthase, EC 4.2.3.1
   H2O + O-Phospho-L-homoserine -> Phosphate + L-Threonine  (cytosol)
   Genes: thrC

Genes: HMPREF9456_RS02885, thrA, HMPREF9456_RS04900, HMPREF9456_RS06945, HMPREF9456_RS04975, lysA, dapF, dapA, HMPREF9456_RS11330, HMPREF9456_RS05685, thrC

Subsystem: Threonine and Lysine Metabolism